One subsystem of L_lactis_310 (DriesClose/Validation-PaRMMoSaHN), a genome-scale metabolic model of an organism or community that the file does not name: 8 reactions and 18 genes.

1. ATP phosphohydrolase (protein-secreting), EC 7.1.2.2, 3.6.3.14
   H2O + ATP → Phosphate + H+ + ADP  (cytosol)
   Genes: (MAHDIM_10025 and MAHDIM_10035) or MAHDIM_01640 or MAHDIM_01930 or MAHDIM_01935 or MAHDIM_02195 or MAHDIM_02200 or MAHDIM_04320 or MAHDIM_05785 or MAHDIM_05940 or MAHDIM_07255 or MAHDIM_07260 or MAHDIM_09680 or MAHDIM_09685 or MAHDIM_10005 or MAHDIM_10190

2. UDP-N-acetyl-D-glucosamine 2-epimerase, EC 5.1.3.14
   H2O + UDP-N-acetylglucosamine → UDP + N-Acetyl-D-mannosamine  (cytosol)
   Genes: MAHDIM_07225

3. UDP-N-acetyl-D-glucosamine 2-epimerase, EC 5.1.3.14
   UDP-N-acetylglucosamine ⇌ UDP-N-acetyl-D-mannosamine  (cytosol)
   Genes: MAHDIM_07225

4. N-acetyl-D-mannosamine N-acetylmannosaminohydrolase, EC 5.1.3.14
   H2O + UDP-N-acetyl-D-mannosamine → UDP + N-Acetyl-D-mannosamine  (cytosol)
   Genes: MAHDIM_07225

5. Teichoic acid (unsubstituted) export, EC 7.5.2.4, 3.6.3.40
   Prenol-45n teichoic acid + Peptidoglycan polymer (n-1 subunits) ⇌ H+ + Undecaprenylphosphate + glycerol teichoic acid (n=45), linked, unsubstituted  (cytosol)
   Genes: MAHDIM_01640

6. UDP-N-acetyl-D-glucosamine:undecaprenyl-phosphate N-acetyl-D-glucosamine phosphotransferase, EC 2.7.8.33
   UDP-N-acetylglucosamine + Undecaprenylphosphate ⇌ UMP + Undecaprenyl diphospho N-acetyl-glucosamine  (cytosol)
   Genes: MAHDIM_10180

7. Teichoic acid (glucose substituted) export, EC 7.5.2.4, 3.6.3.40
   Peptidoglycan polymer (n-1 subunits) + Prenol-45n teichoic acid-glucose substituted ⇌ H+ + Undecaprenylphosphate + glycerol teichoic acid (n=45), linked, glucose substituted  (cytosol)
   Genes: MAHDIM_01640

8. Teichoic acid (D-alanine substituted) export, EC 7.5.2.4, 3.6.3.40
   Peptidoglycan polymer (n-1 subunits) + Prenol-45n teichoic acid-alanine substituted ⇌ H+ + Undecaprenylphosphate + glycerol teichoic acid (n=45), linked, D-ala substituted  (cytosol)
   Genes: MAHDIM_01640

Genes: MAHDIM_10025, MAHDIM_10035, MAHDIM_01640, MAHDIM_01930, MAHDIM_01935, MAHDIM_02195, MAHDIM_02200, MAHDIM_04320, MAHDIM_05785, MAHDIM_05940, MAHDIM_07255, MAHDIM_07260, MAHDIM_09680, MAHDIM_09685, MAHDIM_10005, MAHDIM_10190, MAHDIM_07225, MAHDIM_10180

Subsystem: poly(ribitol phosphate) wall teichoic acid biosynthesis II (S. aureus)